AGORA2 Streptococcus agalactiae str Gottschalk 998A: Cholesterol metabolism
Organism: Streptococcus agalactiae str Gottschalk 998A
4 reactions and 3 genes.

1. Dimethylallyltranstransferase, EC 2.5.1.1
   Dimethylallyl diphosphate + Isopentenyl diphosphate → Geranyl diphosphate + Diphosphate  (cytosol)
   Genes: SAG0215_RS114115 and unknown genes

2. Geranyltranstransferase, EC 2.5.1.10
   Geranyl diphosphate + Isopentenyl diphosphate → Farnesyl diphosphate + Diphosphate  (cytosol)
   Genes: unknown genes and SAG0215_RS114115) or SAG0215_RS114115

3. Farnesyltranstransferase, EC 2.5.1.29
   Farnesyl diphosphate + Isopentenyl diphosphate → 2-trans,6-trans,10-trans-geranylgeranyl diphosphate(3-) + Diphosphate  (cytosol)
   Genes: SAG0215_RS113160

4. Farnesyltranstransferase (Trans, Trans, Cis-Geranylgeranyl Diphosphate-Generating), EC 2.5.1.-
   Farnesyl diphosphate + Isopentenyl diphosphate → Diphosphate + trans,trans,cis-Geranylgeranyl diphosphate  (cytosol)
   Genes: SAG0215_RS111615